Drug metabolism in Bacillus cereus F837
Subsystem of AGORA2 Bacillus cereus F837, a genome-scale metabolic model of Bacillus cereus F837, version 2.01. It holds 8 reactions and 11 genes.

- 5-Aminosalicylic Acid (Mesalamine) + Acetyl-CoA → N-Acetyl-5-Aminosalicylic Acid + Coenzyme A in the cytosol. 5-aminosalicylic acid acetylation, encoded by 347495.3.3338_48.peg.
- O2 [extracellular space] + R788 (Fostamatinib) [extracellular space] → Carbon dioxide [extracellular space] + proton [cytosol] + hydrogenphosphate [cytosol] + R406 [extracellular space]. Glycerone Phosphate Phosphohydrolase (Fostamatinib), encoded by 347495.3.2821.peg or 347495.3.4213.peg.
- Chloramphenicol + proton + Nicotinamide adenine dinucleotide phosphate - reduced ⇌ Water + Nicotinamide adenine dinucleotide phosphate + Nitrosochloramphenicol in the cytosol. Chloramphenicol Microbiota nitroreduction, encoded by 347495.3.2853.peg or 347495.3.3192.peg or 347495.3.700.peg.
- Clonazepam + 3 proton + 3 Nicotinamide adenine dinucleotide phosphate - reduced ⇌ 7-Aminoclonazepam + 2 Water + 3 Nicotinamide adenine dinucleotide phosphate in the cytosol. Clonazepam Microbiota nitroreduction, encoded by 347495.3.2853.peg or 347495.3.3192.peg or 347495.3.700.peg.
- Gemcitabine + Water + proton → 2,2-Difluorodeoxyuridine + Ammonium in the cytosol. Cytidine Deaminase (Gemcitabine), encoded by 347495.3.1759.peg or 347495.3.2684.peg or 347495.3.4167.peg.
- 5-Fluorocytosine + Water + proton → 5-Fluorouracil + Ammonium in the cytosol. Cytosine Deaminase (5-Fluorocytosine), encoded by 347495.3.4387.peg or 347495.3.4388.peg.
- Acetyl-CoA + Isoniazid ⇌ N-Acetylisoniazid + Coenzyme A in the cytosol. 5-aminosalicylic acid acetylation, encoded by 347495.3.3338_48.peg.
- 3 proton + 3 Nicotinamide adenine dinucleotide phosphate - reduced + Nitrazepam, Benzalin, Neozepam ⇌ 7-Amino Nitrozepam + 2 Water + 3 Nicotinamide adenine dinucleotide phosphate in the cytosol. Nitrazepam Microbiota nitroreduction, encoded by 347495.3.2853.peg or 347495.3.3192.peg or 347495.3.700.peg.